Alanine and aspartate metabolism in Acinetobacter baumannii IS 116
Subsystem of AGORA2 Acinetobacter baumannii IS 116, a genome-scale metabolic model of Acinetobacter baumannii IS 116, version 2.01. It holds 10 reactions and 19 genes.

1. Alanine Racemase (ALAR), EC 5.1.1.1
   L-alanine <=> D-alanine  (cytosol)
   Genes: 903912.3.393.peg or 903912.3.1916.peg
   Rhea 20252; KEGG R00401; MetaNetX MNXR95693

2. D-alanine--D-alanine ligase (EC 6.3.2.4) (ALAALA)
   2 D-alanine + ATP => ADP + D-Alanyl-D-alanine + H+ + phosphate  (cytosol)
   MetaNetX MNXR614

3. D-Amino acid dehydrogenase (DAAD), EC 1.4.99.1
   D-alanine + FAD + H2O => FADH2 + Ammonium + Pyruvate  (cytosol)
   Genes: ACINIS116_RS13185 or ACINIS116_RS06635
   MetaNetX MNXR82105

4. ala-L[c]:3-oxopropanoate aminotransferase (L_ALAOPAT), EC 2.6.1.18
   2-methyl-3-oxopropanoate + L-alanine <=> (S)-3-aminoisobutyric acid + Pyruvate  (cytosol)
   Genes: ACINIS116_RS14330
   MetaNetX MNXR6030

5. Argininosuccinate Lyase (ARGSL), EC 4.3.2.1
   N(omega)-(L-Arginino)succinate <=> L-arginine + Fumarate  (cytosol)
   Genes: 903912.3.16_26.peg or 903912.3.2229_25.peg
   Rhea 24023; KEGG R01086; MetaNetX MNXR95948

6. Argininosuccinate Synthase (ARGSS), EC 6.3.4.5
   L-aspartate + ATP + L-citrulline => AMP + N(omega)-(L-Arginino)succinate + H+ + Diphosphate  (cytosol)
   Genes: 903912.3.3217_23.peg
   Rhea 10935; KEGG R01954; MetaNetX MNXR95949

7. Asparagine Synthase (Glutamine-Hydrolysing) (ASNS1), EC 6.3.5.4
   L-aspartate + ATP + L-glutamine + H2O => AMP + L-asparagine + L-glutamate + H+ + Diphosphate  (cytosol)
   Rhea 12231; KEGG R00578; MetaNetX MNXR96059

8. L-Asparagine Amidohydrolase / Cyanoamino Acid Metabolism / Nitrogen Metabolism Ec:3.5.1.1 Ec:3.5.1.38 (r0127)
   L-asparagine + H2O => L-aspartate + Ammonium  (cytosol)
   Genes: 903912.3.1599_15.peg or 903912.3.2825_16.peg
   MetaNetX MNXR81754

9. L-aspartase (ASPT), EC 4.3.1.1
   L-aspartate => Fumarate + Ammonium  (cytosol)
   Genes: ACINIS116_RS11230
   Rhea 16604; KEGG R00490; MetaNetX MNXR96099

10. Aspartate Transaminase (ASPTA), EC 2.6.1.1
   2-Oxoglutarate + L-aspartate <=> L-glutamate + Oxaloacetate  (cytosol)
   Genes: 903912.3.161.peg or 903912.3.1756.peg or 903912.3.2040.peg or 903912.3.3414.peg or 903912.3.3430.peg or 903912.3.811.peg or 903912.3.86.peg or 903912.3.877.peg
   Rhea 21827; KEGG R00355; MetaNetX MNXR96079

Genes: 903912.3.393.peg, 903912.3.1916.peg, 903912.3.16_26.peg, 903912.3.2229_25.peg, 903912.3.3217_23.peg, ACINIS116_RS11230, 903912.3.161.peg, 903912.3.1756.peg, 903912.3.2040.peg, 903912.3.3414.peg, 903912.3.3430.peg, 903912.3.811.peg, 903912.3.86.peg, 903912.3.877.peg, ACINIS116_RS13185, ACINIS116_RS06635, ACINIS116_RS14330, 903912.3.1599_15.peg, 903912.3.2825_16.peg